STARCH AND SUCROSE METABOLISM in an organism or community that the file does not name
Subsystem of iCHO3K_cho_generic (LewisLabUCSD/iCHO3K), a genome-scale metabolic model of an organism or community that the file does not name. It holds 50 reactions and 28 genes.

1. alpha-amylase, extracellular (strch1 -> strch2)
   8 h2o + starch, structure 1 (1,6-{7[1,4-glc], 4[1,4-glc]}) → 8 d-glucose + starch, structure 2 (1,6-{2[1,4-glc], [1,4-glc]})  (extracellular space)
   Genes: 100766318 or 100767001

2. RE0958
   h2o + maltodecaose ⇌ d-glucose + maltononaose  (extracellular space)
   Genes: 100766318 or 100767001

3. Alpha-Amylase
   2 h2o + maltononaose → maltoheptaose + 2 d-glucose  (extracellular space)
   Genes: 100766318 or 100767001

4. Alpha-Amylase, EC 3.2.1.20
   h2o + maltoheptaose → d-glucose + maltohexaose  (extracellular space)
   Genes: 100766318 or 100767001

5. Alpha-Amylase, EC 3.2.1.20
   h2o + maltohexaose → d-glucose + maltopentaose  (extracellular space)
   Genes: 100766318 or 100767001

6. Alpha-Amylase, EC 3.2.1.20, 3.2.1.74
   h2o + maltopentaose → d-glucose + maltotetraose  (extracellular space)
   Genes: 100766318 or 100767001

7. Alpha-Amylase
   h2o + maltotetraose → maltotriose c18h32o16 + d-glucose  (extracellular space)
   Genes: 100766318 or 100767001

8. Isomaltose 6-alpha-D-glucanohydrolase
   h2o + isomaltose c12h22o11 ⇌ 2 d-glucose  (extracellular space)
   Genes: 100773620

9. 3-Ketolactose galactohydrolase, EC 3.2.1.23
   h2o + 3-ketolactose ⇌ d-glucose + 3-keto-beta-d-galactose  (extracellular space)
   Genes: 100767446

10. Maltodextrin glucosidase (maltotriose), extracellular, EC 3.2.1.20
   h2o + maltotriose c18h32o16 → d-glucose + maltose c12h22o11  (extracellular space)
   Genes: 100769016

11. alpha-glucosidase, extracellular, EC 3.2.1.20
   h2o + maltose c12h22o11 → 2 d-glucose  (extracellular space)
   Genes: 100769016

12. oligo-1,6-glucosidase (strch2 ->strch3), extracellular
   h2o + starch, structure 2 (1,6-{2[1,4-glc], [1,4-glc]}) → d-glucose + maltose c12h22o11  (extracellular space)
   Genes: 100773620

13. alpha-amylase, extracellular (glygn2 -> glygn4)
   8 h2o + glycogen, structure 2 (glycogenin-1,6-{7[1,4-glc], 4[1,4-glc]}) → 8 d-glucose + glycogen, structure 4 (glycogenin-1,6-{2[1,4-glc], [1,4-glc]})  (extracellular space)
   Genes: 100766318 or 100767001

14. oligo-1,6-glucosidase (glygn4 -> glygn5), extracellular
   h2o + glycogen, structure 4 (glycogenin-1,6-{2[1,4-glc], [1,4-glc]}) → d-glucose + glycogen, structure 5 (glycogenin-2[1,4-glc])  (extracellular space)
   Genes: 100773620

15. glucoamylase, extracellular (glygn5 -> malt)
   h2o + glycogen, structure 5 (glycogenin-2[1,4-glc]) → maltose c12h22o11 + tyr-194 of apo-glycogenin protein (primer for glycogen synthesis)  (extracellular space)
   Genes: 100769016

16. Glycogen (Starch) Synthase
   udpglucose → udp c9h11n2o12p2 + glycogen  (cytosol)
   Genes: 100769788 and 100765700

17. Maltodextrin glucosidase (maltotriose), lysosome, EC 3.2.1.20
   h2o + maltotriose c18h32o16 → d-glucose + maltose c12h22o11  (lysosome)
   Genes: 100755105

18. alpha-glucosidase, lysosomal, EC 3.2.1.20
   h2o + maltose c12h22o11 → 2 d-glucose  (lysosome)
   Genes: 100755105

19. UDPglucose pyrophosphohydrolase Pyrimidine metabolism / Starch and sucrose metabolism EC:3.6.1.45, EC 3.6.1.8, 3.6.1.9
   h2o + udpglucose → 2 H+ + ump c9h11n2o9p + d-glucose 1-phosphate  (extracellular space)
   Genes: 100750518 or 100751104

20. RE0958
   h2o + maltodecaose ⇌ d-fructose + maltononaose  (cytosol)

21. Alpha-Amylase
   2 h2o + maltononaose → maltoheptaose + 2 d-fructose  (cytosol)
   Genes: 100766318 or 100767001

22. Alpha-Amylase
   h2o + maltoheptaose → d-fructose + maltohexaose  (cytosol)
   Genes: 100766318 or 100767001

23. Alpha-Amylase
   h2o + maltohexaose → d-fructose + maltopentaose  (cytosol)
   Genes: 100766318 or 100767001

24. Alpha-Amylase
   h2o + maltopentaose → d-fructose + maltotetraose  (cytosol)
   Genes: 100766318 or 100767001

25. Alpha-Amylase
   h2o + maltotetraose → maltotriose c18h32o16 + d-fructose  (cytosol)
   Genes: 100766318 or 100767001

26. Alpha-Amylase
   h2o + maltotriose c18h32o16 → d-fructose + maltose c12h22o11  (cytosol)
   Genes: 100766318 or 100767001

27. GapFill-R01557
   maltose c12h22o11 ⇌ trehalose  (cytosol)

28. alpha,alpha-trehalase, EC 3.2.1.28
   h2o + trehalose → 2 d-glucose  (cytosol)
   Genes: 100759542

29. Trehalose sulfotransferase, EC 2.8.2.37
   3'-phosphoadenosine 5'-phosphosulfate; (2r,3s,4r,5r)-5-(6-amino-9h-purin-9-yl)-4-hydroxy-2-({[(sulfonatooxy)phosphinato]oxy}methyl)oxolan-3-yl phosphate + trehalose ⇌ H+ + adenosine 3',5'-bismonophosphate + trehalose 2 sulfate  (cytosol)
   Genes: 100770290 or 100770571 or 100772585

30. Alpha-Amylase
   h2o + maltose c12h22o11 → 2 d-fructose  (cytosol)
   Genes: 100766318 or 100767001

31. alpha-glucosidase, EC 3.2.1.20
   h2o + maltose c12h22o11 → 2 d-glucose  (cytosol)
   Genes: 100770033

32. Maltodextrin glucosidase (maltotriose), EC 3.2.1.20
   h2o + maltotriose c18h32o16 → d-glucose + maltose c12h22o11  (cytosol)
   Genes: 100770033

33. alpha,alpha-trehalase, EC 3.2.1.28
   h2o + trehalose → 2 d-glucose  (extracellular space)
   Genes: 100759542

34. UDPglucose 6-dehydrogenase, EC 1.1.1.22
   h2o + 2 NAD+ + udpglucose → 3 H+ + 2 NADH + udp-d-glucuronate  (cytosol)
   Genes: 100767827

35. UDPglucose pyrophosphohydrolase, EC 3.6.1.45, 3.6.1.8, 3.6.1.9
   h2o + udpglucose → 2 H+ + d-glucose 1-phosphate + ump c9h11n2o9p  (cytosol)
   Genes: 100750518 or 100751104 or 100755955 or 100770798

36. Glucose-1,6-bisphosphate synthase
   3-phospho-d-glyceroyl phosphate + d-glucose 1-phosphate → H+ + 3-phospho-d-glycerate + d-glucose 1,6-bisphosphate  (cytosol)
   Genes: 100767063

37. HMR 9561
   h2o + retinyl palmitate → hexadecanoate (n-c16:0) + all-trans-retinol  (extracellular space)
   Genes: 100760027

38. Galactosylglycerol galactohydrolase, EC 3.2.1.22
   h2o + galactosylglycerol ⇌ d-galactose + glycerol  (extracellular space)
   Genes: 100752709

39. D-Galactosyl-N-acetyl-D-galactosaminyl-(N-acetylneuraminyl)-D- galactosyl-D-glucosylceramide galactohydrolase EC:3.2.1.23
   h2o + gm1-pool ⇌ d-galactose + gm2-pool  (extracellular space)
   Genes: 100767446

40. amylo-1,6-glucosidase, 4-alpha-glucanotransferase
   phosphorylase-limit dextrin (glycogenin-1,6{4[1,4-glc], 4[1,4-glc]}) → glycogenin-g7g1  (cytosol)
   Genes: 100772306

41. amylo-1,6-glucosidase, 4-alpha-glucanotransferase EC:3.2.1.33
   h2o + glycogenin-g7g1 → d-glucose + glycogen, structure 3 (glycogenin-7[1,4-glc])  (cytosol)
   Genes: 100772306

42. Glycogen Phosphorylase (Amyls -> Glc-D)
   7 h2o + glycogen, structure 3 (glycogenin-7[1,4-glc]) → 7 d-glucose + tyr-194 of apo-glycogenin protein (primer for glycogen synthesis)  (cytosol)
   Genes: 100769186 or 100753288 or 100757350

43. glycogenin self-glucosylation
   8 udpglucose + tyr-194 of apo-glycogenin protein (primer for glycogen synthesis) → 8 H+ + 8 udp c9h11n2o12p2 + primed glycogenin (glycogenin-8[1,4-glc])  (cytosol)
   Genes: (100751671 and 100770628) or (100751671 and 100769788)

44. glycogen synthase (ggn -> glygn1)
   3 udpglucose + primed glycogenin (glycogenin-8[1,4-glc]) → 3 H+ + 3 udp c9h11n2o12p2 + glycogen, structure 1 (glycogenin-11[1,4-glc])  (cytosol)
   Genes: (100751671 and 100770628) or (100751671 and 100769788)

45. 1,4-alpha-glucan branching enzyme (glygn1 -> glygn2)
   glycogen, structure 1 (glycogenin-11[1,4-glc]) → glycogen, structure 2 (glycogenin-1,6-{7[1,4-glc], 4[1,4-glc]})  (cytosol)
   Genes: 100772279

46. glycogen phosphorylase (glygn2 -> dxtrn)
   3 phosphate + glycogen, structure 2 (glycogenin-1,6-{7[1,4-glc], 4[1,4-glc]}) → 3 d-glucose 1-phosphate + phosphorylase-limit dextrin (glycogenin-1,6{4[1,4-glc], 4[1,4-glc]})  (cytosol)
   Genes: 100753288 or 100769186 or 100757350

47. glycogen debranching enzyme
   h2o + phosphorylase-limit dextrin (glycogenin-1,6{4[1,4-glc], 4[1,4-glc]}) → d-glucose + glycogen, structure 3 (glycogenin-7[1,4-glc])  (cytosol)
   Genes: 100772306

48. glycogen phosphorylase (amyls -> glc-D)
   7 phosphate + glycogen, structure 3 (glycogenin-7[1,4-glc]) → 7 d-glucose 1-phosphate + tyr-194 of apo-glycogenin protein (primer for glycogen synthesis)  (cytosol)
   Genes: 100753288 or 100769186 or 100757350

49. Glycogen Phosphorylase
   7 phosphate + glycogen, structure 3 (glycogenin-7[1,4-glc]) → 7 d-glucose 1-phosphate + primed glycogenin (glycogenin-8[1,4-glc])  (cytosol)
   Genes: 100769186 or 100753288 or 100757350

50. Glycogenin Glucosyltransferase
   8 udpglucose + primed glycogenin (glycogenin-8[1,4-glc]) → 8 udp c9h11n2o12p2 + glycogenin-g8  (cytosol)
   Genes: 100751671

Genes: 100772306, 100766318, 100767001, 100769016, 100767063, 100751671, 100770628, 100769788, 100772279, 100753288, 100769186, 100757350, 100765700, 100770033, 100755105, 100773620, 100750518, 100751104, 100759542, 100770290, 100770571, 100772585, 100767827, 100755955, 100770798, 100760027, 100752709, 100767446